CoA synthesis in Acidaminococcus fermentans DSM 20731
Subsystem of AGORA 1.03 Acidaminococcus fermentans DSM 20731, a genome-scale metabolic model of Acidaminococcus fermentans DSM 20731. It holds 11 reactions and 10 genes.

reaction | equation | compartment | EC | gene rule | PMID
acyl-carrier protein synthase | apoprotein + Coenzyme A → acyl carrier protein + proton + adenosine 3,5-bismonophosphate(4-) | cytosol | 2.7.8.7 | g.2555.peg.248 | -
2 dehydropantoate formaldehyde lyase 3 methyl 2 oxobutanoate forming | 2-Dehydropantoate ⇌ 3-methyl-2-oxobutanoate + formaldehyde | cytosol | - | g.2555.peg.102 or g.2555.peg.740 | -
3-methyl-2-oxobutanoate hydroxymethyltransferase | 3-methyl-2-oxobutanoate + Water + 5,10-Methylenetetrahydrofolate → 2-Dehydropantoate + 5,6,7,8-Tetrahydrofolate | cytosol | 2.1.2.11 | g.2555.peg.740 or g.2555.peg.102 | -
2 dehydropantoate 2 reductase | 2-Dehydropantoate + proton + Nicotinamide adenine dinucleotide phosphate - reduced ⇌ Nicotinamide adenine dinucleotide phosphate + (R)-Pantoate | cytosol | - | g.2555.peg.980 | -
pantothenate synthase | beta-alanine + ATP + (R)-Pantoate → AMP + proton + (R)-Pantothenate + Diphosphate | cytosol | 6.3.2.1 | 591001.3.peg.798 | -
Pantothenate Kinase | ATP + (R)-Pantothenate → D-4-Phosphopantothenate + ADP + proton | cytosol | 2.7.1.33 | 591001.3.peg.1577 | -
Phosphopantothenate-Cysteine Ligase | D-4-Phosphopantothenate + ATP + L-cysteine → N-((R)-4-Phosphopantothenoyl)-L-cysteine + AMP + proton + Diphosphate | cytosol | 6.3.2, 6.3.2.5 | 591001.3.peg.1397 | -
Phosphopantothenoylcysteine Decarboxylase | N-((R)-4-Phosphopantothenoyl)-L-cysteine + proton → carbon dioxide + Pantetheine 4-phosphate | cytosol | 4.1.1.36 | 591001.3.peg.1397 | -
Phosphopantetheine Adenylyltransferase (Ec 2.7.7.3) | ATP + proton + Pantetheine 4-phosphate → Dephospho-CoA + Diphosphate | cytosol | - | 591001.3.peg.1382 | -
Dephospho Coenzyme A Kinase | ATP + Dephospho-CoA → ADP + Coenzyme A + proton | cytosol | 2.7.1.24 | 591001.3.peg.471 | -
(R)-4-Phosphopantothenate:L-Cysteine Ligase Ec:6.3.2.5 | D-4-Phosphopantothenate + CTP + L-cysteine → N-((R)-4-Phosphopantothenoyl)-L-cysteine + CMP + proton + Diphosphate | cytosol | - | g.2555.peg.703 | -

Genes: g.2555.peg.102, g.2555.peg.740, g.2555.peg.248, 591001.3.peg.471, g.2555.peg.980, 591001.3.peg.798, 591001.3.peg.1577, 591001.3.peg.1397, 591001.3.peg.1382, g.2555.peg.703